Cardiolipin Biosynthesis CL(8:0/12:0/i-18:0/a-21:0) (SMP0668529)

Organism: Rattus norvegicus
Category: Metabolite Pathway / Metabolic
Propagated by homology from SMP0227465

Summary:
Cardiolipin (CL) is an important component of the inner mitochondrial membrane where it constitutes about 20% of the total lipid composition. It is essential for the optimal function of numerous enzymes that are involved in mitochondrial energy metabolism (Wikipedia). Cardiolipin biosynthesis occurs mainly in the mitochondria, but there also exists an alternative synthesis route for CDP-diacylglycerol that takes place in the endoplasmic reticulum. This second route may supplement this pathway. All membrane-localized enzymes are coloured dark green in the image. First, dihydroxyacetone phosphate (or glycerone phosphate) from glycolysis is used by the cytosolic enzyme glycerol-3-phosphate dehydrogenase [NAD(+)] to synthesize sn-glycerol 3-phosphate. Second, the mitochondrial outer membrane enzyme glycerol-3-phosphate acyltransferase esterifies an acyl-group to the sn-1 position of sn-glycerol 3-phosphate to form 1-acyl-sn-glycerol 3-phosphate (lysophosphatidic acid or LPA). Third, the enzyme 1-acyl-sn-glycerol-3-phosphate acyltransferase converts LPA into phosphatidic acid (PA or 1,2-diacyl-sn-glycerol 3-phosphate) by esterifying an acyl-group to the sn-2 position of the glycerol backbone. PA is then transferred to the inner mitochondrial membrane to continue cardiolipin synthesis. Fourth, magnesium-dependent phosphatidate cytidylyltransferase catalyzes the conversion of PA into CDP-diacylglycerol. Fifth, CDP-diacylglycerol--glycerol-3-phosphate 3-phosphatidyltransferase synthesizes phosphatidylglycerophosphate (PGP). Sixth, phosphatidylglycerophosphatase and protein-tyrosine phosphatase dephosphorylates PGP to form phosphatidylglycerol (PG). Last, cardiolipin synthase catalyzes the synthesis of cardiolipin by transferring a phosphatidyl group from a second CDP-diacylglycerol to PG. It requires a divalent metal cation cofactor.

References:
PMID 15057822, PMID 22673903, PMID 15489334, PMID 15632090